Folate metabolism in Escherichia coli P0304816 13
Subsystem of AGORA2 Escherichia coli P0304816 13, a genome-scale metabolic model of Escherichia coli P0304816 13, version 2.01. It holds 24 reactions and 19 genes.

1. 4-amino-4-deoxychorismate synthase, EC 2.6.1.85
   chorismate + L-glutamine → 4-amino-4-deoxychorismate + L-glutamate  (cytosol)
   Genes: 1116189.3.1978_22.peg or 1116189.3.3547_21.peg
   MetaNetX MNXR30623

2. 4-aminobenzoate synthase, EC 4.1.3.38
   4-amino-4-deoxychorismate → 4-Aminobenzoate + proton + Pyruvate  (cytosol)
   Genes: 1116189.3.1207.peg
   MetaNetX MNXR467

3. dihydropteroate synthase, EC 2.5.1.15
   2-Amino-4-hydroxy-6-hydroxymethyl-7,8-dihydropteridine + 4-Aminobenzoate → Dihydropteroate + Water  (cytosol)
   Genes: ECP030481613_RS08005
   MetaNetX MNXR1587

4. dihydrofolate synthase, EC 6.3.2.12
   ATP + Dihydropteroate + L-glutamate → ADP + 7,8-Dihydrofolate + proton + hydrogenphosphate  (cytosol)
   Genes: 1116189.3.2471_11_19.peg
   MetaNetX MNXR32670

5. dihydrofolate reductase, EC 1.5.1.3
   7,8-Dihydrofolate + Nicotinamide adenine dinucleotide phosphate ⇌ Folate + Nicotinamide adenine dinucleotide phosphate - reduced  (cytosol)
   Genes: ECP030481613_RS16025 or ECP030481613_RS23755
   MetaNetX MNXR2269

6. Dihydrofolate Reductase, EC 1.5.1.3
   7,8-Dihydrofolate + proton + Nicotinamide adenine dinucleotide phosphate - reduced ⇌ Nicotinamide adenine dinucleotide phosphate + 5,6,7,8-Tetrahydrofolate  (cytosol)
   Genes: 1116189.3.28_12.peg
   Rhea 15012; KEGG R00939; MetaNetX MNXR97401

7. TetrahydrofolateL-glutamate gamma-ligase (ADP-forming), EC 6.3.2.17
   ATP + L-glutamate + 5,6,7,8-Tetrahydrofolate → ADP + proton + hydrogenphosphate + Tetrahydrofolyl-[Glu](2)  (cytosol)
   Genes: 1116189.3.2471_11_19.peg
   MetaNetX MNXR82872

8. dihydropteroate synthase, EC 2.5.1.15
   2-Amino-4-hydroxy-6-hydroxymethyl-7,8-dihydropteridine diphosphate + 4-Aminobenzoate → Dihydropteroate + Diphosphate  (cytosol)
   Genes: 1116189.3.3431.peg
   MetaNetX MNXR69004

9. Folylpolyglutamate Synthetase (10Fthf), EC 6.3.2.17
   10-Formyltetrahydrofolate + ATP + 4 L-glutamate → 10-formyltetrahydrofolate-[Glu](5) + ADP + 3 Water + proton + hydrogenphosphate  (cytosol)
   Genes: ECP030481613_RS12465 and ECP030481613_RS12465
   MetaNetX MNXR81305

10. alkaline phosphatase (Dihydroneopterin), EC 3.1.3.1
   7,8-dihydroneopterin 3-triphosphate(4-) + 3 Water → Dihydroneopterin + 2 proton + 3 hydrogenphosphate  (cytosol)
   Genes: ECP030481613_RS22195
   MetaNetX MNXR603

11. dihydroneopterin aldolase, EC 4.1.2.25
   Dihydroneopterin → 2-Amino-4-hydroxy-6-hydroxymethyl-7,8-dihydropteridine + glycolaldehyde  (cytosol)
   Genes: 1116189.3.3305_7.peg
   MetaNetX MNXR1567

12. 2-amino-4-hydroxy-6-hydroxymethyldihydropteridine diphosphokinase, EC 2.7.6.3
   2-Amino-4-hydroxy-6-hydroxymethyl-7,8-dihydropteridine + ATP → 2-Amino-4-hydroxy-6-hydroxymethyl-7,8-dihydropteridine diphosphate + AMP + proton  (cytosol)
   Genes: 1116189.3.125.peg
   MetaNetX MNXR55638

13. Meso-diaminopimelate D-dehydrogenase, EC 1.4.1.16
   meso-2,6-Diaminoheptanedioate + Water + Nicotinamide adenine dinucleotide phosphate ⇌ proton + L-2-Amino-6-oxopimelate + Nicotinamide adenine dinucleotide phosphate - reduced + Ammonium  (cytosol)
   Genes: 1116189.3.2989.peg
   MetaNetX MNXR93769

14. Dihydroneopterin triphosphate pyrophosphatase, EC 3.6.1.-
   7,8-dihydroneopterin 3-triphosphate(4-) + Water → Dihydroneopterin monophosphate + proton + Diphosphate  (cytosol)
   MetaNetX MNXR1717

15. Dihydroneopterin monophosphate dephosphorylase, EC 3.6.1.-
   Dihydroneopterin monophosphate + Water → Dihydroneopterin + hydrogenphosphate  (cytosol)
   MetaNetX MNXR1716

16. 5-Formethyltetrahydrofolate Cyclo-Ligase, EC 6.3.3.2
   5-formyltetrahydrofolate(2-) + ATP → ADP + 5,10-Methenyltetrahydrofolate + hydrogenphosphate  (cytosol)
   Genes: ECP030481613_RS09395
   Rhea 10491; KEGG R02301; MetaNetX MNXR99668

17. Methenyltetrahydrofolate Cyclohydrolase, EC 3.5.4.9
   Water + 5,10-Methenyltetrahydrofolate ⇌ 10-Formyltetrahydrofolate + proton  (cytosol)
   Genes: ECP030481613_RS21480 and ECP030481613_RS21480
   Rhea 23703; KEGG R01655; MetaNetX MNXR101748

18. formyltetrahydrofolate deformylase, EC 3.5.1.10
   10-Formyltetrahydrofolate + Water → Formate + proton + 5,6,7,8-Tetrahydrofolate  (cytosol)
   Genes: ECP030481613_RS17620
   MetaNetX MNXR2317

19. Methylenetetrahydrofolate Dehydrogenase (NADP), EC 1.5.1.5
   5,10-Methylenetetrahydrofolate + Nicotinamide adenine dinucleotide phosphate ⇌ 5,10-Methenyltetrahydrofolate + Nicotinamide adenine dinucleotide phosphate - reduced  (cytosol)
   Genes: ECP030481613_RS21480 and ECP030481613_RS21480
   Rhea 22815; KEGG R01220; MetaNetX MNXR101749

20. methylenetetrahydrofolate reductase NADPH2, EC 1.5.1.20
   5-Methyltetrahydrofolate + Nicotinamide adenine dinucleotide phosphate ⇌ 2 proton + 5,10-Methylenetetrahydrofolate + Nicotinamide adenine dinucleotide phosphate - reduced  (cytosol)
   Genes: ECP030481613_RS04115
   MetaNetX MNXR3645

21. GTP 7, 8-8, 9-Dihydrolase, EC 3.5.4.16
   GTP + Water → Formamidopyrimidine nucleoside triphosphate  (cytosol)
   Genes: ECP030481613_RS13215
   MetaNetX MNXR2834

22. Formamidopyrimidine Nucleoside Triphosphate 7, 8-8, 9-Dihydrolase, EC 3.5.4.16
   Formamidopyrimidine nucleoside triphosphate + Water → 2,5-Diaminopyrimidine nucleoside triphosphate + Formate + proton  (cytosol)
   Genes: ECP030481613_RS13215
   MetaNetX MNXR85297

23. GTP 7, 8-8, 9-Dihydrolase, EC 3.5.4.16
   2,5-Diaminopyrimidine nucleoside triphosphate → 2,5-Diamino-6-(5-triphosphoryl-3,4-trihydroxy-2-oxopentyl)- amino-4-oxopyrimidine  (cytosol)
   Genes: ECP030481613_RS13215
   MetaNetX MNXR74388

24. 2-Amino-4-Hydroxy-6- (Erythro-1, 2, 3-Trihydroxypropyl) Dihydropteridine Triphosphate 7, 8-8, 9-Dihydrolase, EC 3.5.4.16
   7,8-dihydroneopterin 3-triphosphate(4-) + Water → 2,5-Diamino-6-(5-triphosphoryl-3,4-trihydroxy-2-oxopentyl)- amino-4-oxopyrimidine  (cytosol)
   Genes: ECP030481613_RS13215
   MetaNetX MNXR74304

Genes: 1116189.3.1207.peg, 1116189.3.1978_22.peg, 1116189.3.3547_21.peg, ECP030481613_RS22195, 1116189.3.2989.peg, ECP030481613_RS16025, ECP030481613_RS23755, 1116189.3.28_12.peg, 1116189.3.2471_11_19.peg, 1116189.3.3305_7.peg, ECP030481613_RS08005, 1116189.3.3431.peg, ECP030481613_RS12465, ECP030481613_RS09395, ECP030481613_RS17620, 1116189.3.125.peg, ECP030481613_RS04115, ECP030481613_RS21480, ECP030481613_RS13215